Oscillatoria-nigro-viridis (paromita98/RECONSTRUCTION-OF-GENOME-SCALE-METABOLIC-MODEL): adenosylcobinamideGDP salvage from cobinamide II
Organism: an organism or community that the file does not name
7 reactions.

reaction | equation | compartment | EC | gene rule | PMID
ATP:cob(I)yrinic acid-a,c-diamide Cobeta-adenosyltransferase | ATP + Cob(I)yrinate diamide <=> Triphosphate + Adenosyl cobyrinate diamide | cytosol | 2.5.1.17 | - | -
ATP:cobinamide Cobeta-adenosyltransferase | ATP + Cobinamide <=> Triphosphate + Adenosyl cobinamide | cytosol | 2.5.1.17 | - | -
ATP:cob(I)alamin Co-beta-adenosyltransferase | ATP + Cbl <=> Triphosphate + Calomide | cytosol | 2.5.1.17 | - | -
adenosylcobyric acid:(R)-1-aminopropan-2-yl phosphate ligase | ATP + Adenosylcobyric acid + (R)-1-Aminopropan-2-yl phosphate => Phosphate + H+ + ADP + Adenosyl cobinamide phosphate | cytosol | 6.3.1.10 | - | -
Adenosyl cobinamide phosphate guanyltransferase | GTP + Adenosyl cobinamide phosphate <=> PPi + Adenosylcobinamide-GDP | cytosol | 2.7.7.62 | - | -
adenosylcobyric acid:(R)-1-aminopropan-2-ol ligase (ADP-forming) | ATP + Adenosylcobyric acid + 1-Aminopropan-2-ol => Phosphate + H+ + ADP + Adenosyl cobinamide | cytosol | 6.3.1.10 | - | -
cob(I)alamin adenosyltransferase | H2O + ATP + Cbl => PPi + Phosphate + H+ + Calomide | cytosol | 2.5.1.17 | - | -